EC_HMR_wBiomass (SysBioChalmers/EnzymeConstrained_humanModels): Reactions with no subsystem (part 18 of 18)
Organism: Homo sapiens
5179 reactions.

reaction | equation | compartment | EC | gene rule | PMID
(No3) | 1.41004e-05 prot_P49753 + pmet_HMR_3489 => (2S)-pristanoyl-CoA + AMP + PPi | peroxisome | - | - | -
(No4) | 4.59137e-06 prot_O95573 + pmet_HMR_3489 => (2S)-pristanoyl-CoA + AMP + PPi | peroxisome | - | - | -
(No5) | 4.59137e-06 prot_Q5FVE4 + pmet_HMR_3489 => (2S)-pristanoyl-CoA + AMP + PPi | peroxisome | - | - | -
(No6) | 4.59137e-06 prot_O14975 + pmet_HMR_3489 => (2S)-pristanoyl-CoA + AMP + PPi | peroxisome | - | - | -
(No7) | 4.59137e-06 prot_P33121 + pmet_HMR_3489 => (2S)-pristanoyl-CoA + AMP + PPi | peroxisome | - | - | -
(No8) | 4.59137e-06 prot_Q9UKU0 + pmet_HMR_3489 => (2S)-pristanoyl-CoA + AMP + PPi | peroxisome | - | - | -
(No9) | 1.41004e-05 prot_Q8N9L9 + pmet_HMR_3489 => (2S)-pristanoyl-CoA + AMP + PPi | peroxisome | - | - | -
(No10) | 4.59137e-06 prot_Q9ULC5 + pmet_HMR_3489 => (2S)-pristanoyl-CoA + AMP + PPi | peroxisome | - | - | -
(No2) | pmet_HMR_3486 + 2.05761e-06 prot_Q8IUC1 => 2(S)-pristanal + formyl-CoA | peroxisome | - | - | -
(No2) | 4.76463e-06 prot_P48735 + pmet_HMR_4113 => AKG + CO2 | peroxisome | - | - | -
(arm) | H+ + NADPH + oxalosuccinate => pmet_HMR_4587 | peroxisome | - | - | -
(No1) | 4.76463e-06 prot_O75874 + pmet_HMR_4587 => isocitrate + NADP+ | peroxisome | - | - | -
(arm) | isocitrate + NADP+ => pmet_HMR_0712 | peroxisome | - | - | -
(No1) | 4.76463e-06 prot_O75874 + pmet_HMR_0712 => AKG + CO2 + H+ + NADPH | peroxisome | - | - | -
(No2) | 4.76463e-06 prot_P48735 + pmet_HMR_0712 => AKG + CO2 + H+ + NADPH | peroxisome | - | - | -
(reversible) (arm) | isocitrate + NADP+ => pmet_HMR_4587_REV | peroxisome | - | - | -
(reversible) (No1) | 4.76463e-06 prot_O75874 + pmet_HMR_4587_REV => H+ + NADPH + oxalosuccinate | peroxisome | - | - | -
(reversible) (No2) | 4.76463e-06 prot_P48735 + pmet_HMR_4587_REV => H+ + NADPH + oxalosuccinate | peroxisome | - | - | -
(No2) | 4.76463e-06 prot_P48735 + pmet_HMR_4587 => isocitrate + NADP+ | peroxisome | - | - | -
(arm) | 5(S)-HEPE + NADP+ => pmet_HMR_2548 | peroxisome | - | - | -
(No1) | 1.14312e-06 prot_Q9BTZ2 + pmet_HMR_2548 => 5-oxo-EPE + H+ + NADPH | peroxisome | - | - | -
(reversible) (arm) | 5-oxo-EPE + H+ + NADPH => pmet_HMR_2548_REV | peroxisome | - | - | -
(reversible) (No1) | 1.55183e-06 prot_Q9BTZ2 + pmet_HMR_2548_REV => 5(S)-HEPE + NADP+ | peroxisome | - | - | -
(reversible) (No2) | 0.0059274 prot_P16152 + pmet_HMR_2548_REV => 5(S)-HEPE + NADP+ | peroxisome | - | - | -
(reversible) (No3) | 1.55183e-06 prot_O75828 + pmet_HMR_2548_REV => 5(S)-HEPE + NADP+ | peroxisome | - | - | -
(No2) | 0.0059274 prot_P16152 + pmet_HMR_2548 => 5-oxo-EPE + H+ + NADPH | peroxisome | - | - | -
(No3) | 1.14312e-06 prot_O75828 + pmet_HMR_2548 => 5-oxo-EPE + H+ + NADPH | peroxisome | - | - | -
(arm) | 5-oxo-6-trans-LTB4 + H+ + NADPH => pmet_HMR_1148 | peroxisome | - | - | -
(No1) | 1.55183e-06 prot_Q9BTZ2 + pmet_HMR_1148 => 6-trans-LTB4 + NADP+ | peroxisome | - | - | -
(reversible) (arm) | 6-trans-LTB4 + NADP+ => pmet_HMR_1148_REV | peroxisome | - | - | -
(reversible) (No1) | 1.14312e-06 prot_Q9BTZ2 + pmet_HMR_1148_REV => 5-oxo-6-trans-LTB4 + H+ + NADPH | peroxisome | - | - | -
(arm) | 5-oxo-6-trans-LTB4 + H+ + NADPH => pmet_HMR_1152 | peroxisome | - | - | -
(No1) | 2.17865e-05 prot_Q9HB55 + pmet_HMR_1152 => 6,7-dihydro-5-oxo-LTB4 + NADP+ | peroxisome | - | - | -
(arm) | 6,7-dihydro-5-oxo-LTB4 + H+ + NADPH => pmet_HMR_1156 | peroxisome | - | - | -
(No1) | 2.17865e-05 prot_Q9HB55 + pmet_HMR_1156 => 6,7-dihydro-LTB4 + NADP+ | peroxisome | - | - | -
(reversible) (arm) | 6,7-dihydro-LTB4 + NADP+ => pmet_HMR_1156_REV | peroxisome | - | - | -
(reversible) (No1) | 6.94444e-05 prot_Q9HB55 + pmet_HMR_1156_REV => 6,7-dihydro-5-oxo-LTB4 + H+ + NADPH | peroxisome | - | - | -
(reversible) (arm) | 6,7-dihydro-5-oxo-LTB4 + NADP+ => pmet_HMR_1152_REV | peroxisome | - | - | -
(reversible) (No1) | 6.94444e-05 prot_Q9HB55 + pmet_HMR_1152_REV => 5-oxo-6-trans-LTB4 + H+ + NADPH | peroxisome | - | - | -
(reversible) (No2) | 6.94444e-05 prot_P10635 + pmet_HMR_1152_REV => 5-oxo-6-trans-LTB4 + H+ + NADPH | peroxisome | - | - | -
(reversible) (No3) | 6.94444e-05 prot_P20815 + pmet_HMR_1152_REV => 5-oxo-6-trans-LTB4 + H+ + NADPH | peroxisome | - | - | -
(reversible) (No4) | 6.94444e-05 prot_P33260 + pmet_HMR_1152_REV => 5-oxo-6-trans-LTB4 + H+ + NADPH | peroxisome | - | - | -
(reversible) (No5) | 2.89352e-06 prot_P05181 + pmet_HMR_1152_REV => 5-oxo-6-trans-LTB4 + H+ + NADPH | peroxisome | - | - | -
(reversible) (No6) | 6.94444e-05 prot_P51589 + pmet_HMR_1152_REV => 5-oxo-6-trans-LTB4 + H+ + NADPH | peroxisome | - | - | -
(reversible) (No7) | 3.53564e-06 prot_P11511 + pmet_HMR_1152_REV => 5-oxo-6-trans-LTB4 + H+ + NADPH | peroxisome | - | - | -
(reversible) (No8) | 6.94444e-05 prot_Q16678 + pmet_HMR_1152_REV => 5-oxo-6-trans-LTB4 + H+ + NADPH | peroxisome | - | - | -
(reversible) (No9) | 4.77563e-08 prot_P11712 + pmet_HMR_1152_REV => 5-oxo-6-trans-LTB4 + H+ + NADPH | peroxisome | - | - | -
(reversible) (No10) | 6.94444e-05 prot_P10632 + pmet_HMR_1152_REV => 5-oxo-6-trans-LTB4 + H+ + NADPH | peroxisome | - | - | -
(reversible) (No11) | 6.94444e-05 prot_P04798 + pmet_HMR_1152_REV => 5-oxo-6-trans-LTB4 + H+ + NADPH | peroxisome | - | - | -
(reversible) (No12) | 6.94444e-05 prot_P05177 + pmet_HMR_1152_REV => 5-oxo-6-trans-LTB4 + H+ + NADPH | peroxisome | - | - | -
(reversible) (No13) | 6.94444e-05 prot_P13584 + pmet_HMR_1152_REV => 5-oxo-6-trans-LTB4 + H+ + NADPH | peroxisome | - | - | -
(reversible) (No14) | 6.94444e-05 prot_Q7Z449 + pmet_HMR_1152_REV => 5-oxo-6-trans-LTB4 + H+ + NADPH | peroxisome | - | - | -
(reversible) (No15) | 2.89352e-06 prot_P08684 + pmet_HMR_1152_REV => 5-oxo-6-trans-LTB4 + H+ + NADPH | peroxisome | - | - | -
(reversible) (No16) | 6.94444e-05 prot_P24462 + pmet_HMR_1152_REV => 5-oxo-6-trans-LTB4 + H+ + NADPH | peroxisome | - | - | -
(reversible) (No17) | 6.94444e-05 prot_Q96SQ9 + pmet_HMR_1152_REV => 5-oxo-6-trans-LTB4 + H+ + NADPH | peroxisome | - | - | -
(reversible) (No18) | 2.89352e-06 prot_Q9HBI6 + pmet_HMR_1152_REV => 5-oxo-6-trans-LTB4 + H+ + NADPH | peroxisome | - | - | -
(reversible) (No19) | 6.94444e-05 prot_Q86W10 + pmet_HMR_1152_REV => 5-oxo-6-trans-LTB4 + H+ + NADPH | peroxisome | - | - | -
(reversible) (No20) | 6.94444e-05 prot_Q9HCS2 + pmet_HMR_1152_REV => 5-oxo-6-trans-LTB4 + H+ + NADPH | peroxisome | - | - | -
(reversible) (No21) | 6.94444e-05 prot_Q8N118 + pmet_HMR_1152_REV => 5-oxo-6-trans-LTB4 + H+ + NADPH | peroxisome | - | - | -
(reversible) (No22) | 6.94444e-05 prot_P98187 + pmet_HMR_1152_REV => 5-oxo-6-trans-LTB4 + H+ + NADPH | peroxisome | - | - | -
(reversible) (No23) | 2.89352e-06 prot_P20813 + pmet_HMR_1152_REV => 5-oxo-6-trans-LTB4 + H+ + NADPH | peroxisome | - | - | -
(reversible) (No24) | 6.94444e-05 prot_P24903 + pmet_HMR_1152_REV => 5-oxo-6-trans-LTB4 + H+ + NADPH | peroxisome | - | - | -
(reversible) (No25) | 6.94444e-05 prot_Q16696 + pmet_HMR_1152_REV => 5-oxo-6-trans-LTB4 + H+ + NADPH | peroxisome | - | - | -
(reversible) (No26) | 6.94444e-05 prot_P20853 + pmet_HMR_1152_REV => 5-oxo-6-trans-LTB4 + H+ + NADPH | peroxisome | - | - | -
(reversible) (No27) | 2.89352e-06 prot_P11509 + pmet_HMR_1152_REV => 5-oxo-6-trans-LTB4 + H+ + NADPH | peroxisome | - | - | -
(reversible) (arm) | 6,7-dihydro-5-oxo-LTB4 + ATP + CoA => pmet_HMR_1160_REV | peroxisome | - | - | -
(reversible) (No1) | 4.59137e-06 prot_O60488 + pmet_HMR_1160_REV => 5-oxo-12(R)-hydroxy-eicosa-(8E,10E,14Z)-trienoyl-CoA + AMP + PPi | peroxisome | - | - | -
(arm) | 5-oxo-12(R)-hydroxy-eicosa-(8E,10E,14Z)-trienoyl-CoA + AMP + PPi => pmet_HMR_1160 | peroxisome | - | - | -
(No1) | 4.59137e-06 prot_O60488 + pmet_HMR_1160 => 6,7-dihydro-5-oxo-LTB4 + ATP + CoA | peroxisome | - | - | -
(No2) | 4.59137e-06 prot_Q96GR2 + pmet_HMR_1160 => 6,7-dihydro-5-oxo-LTB4 + ATP + CoA | peroxisome | - | - | -
(No3) | 4.59137e-06 prot_O95573 + pmet_HMR_1160 => 6,7-dihydro-5-oxo-LTB4 + ATP + CoA | peroxisome | - | - | -
(No4) | 4.59137e-06 prot_Q5FVE4 + pmet_HMR_1160 => 6,7-dihydro-5-oxo-LTB4 + ATP + CoA | peroxisome | - | - | -
(No5) | 4.59137e-06 prot_O14975 + pmet_HMR_1160 => 6,7-dihydro-5-oxo-LTB4 + ATP + CoA | peroxisome | - | - | -
(No6) | 4.59137e-06 prot_P33121 + pmet_HMR_1160 => 6,7-dihydro-5-oxo-LTB4 + ATP + CoA | peroxisome | - | - | -
(No7) | 4.59137e-06 prot_Q9UKU0 + pmet_HMR_1160 => 6,7-dihydro-5-oxo-LTB4 + ATP + CoA | peroxisome | - | - | -
(No8) | 4.59137e-06 prot_Q9ULC5 + pmet_HMR_1160 => 6,7-dihydro-5-oxo-LTB4 + ATP + CoA | peroxisome | - | - | -
(arm) | 5-oxo-12(R)-hydroxy-eicosa-(8E,10E,14Z)-trienoyl-CoA + O2 => pmet_HMR_1162 | peroxisome | - | - | -
(No1) | 12.5957 prot_O15254 + pmet_HMR_1162 => 5-oxo-12(R)-hydroxy-eicosa-(2E,8E,10E,14Z)-tetraenoyl-CoA + H2O2 | peroxisome | - | - | -
(No1) | 5-oxo-12(R)-hydroxy-eicosa-(2E,8E,10E,14Z)-tetraenoyl-CoA + H2O + 1.52877e-07 prot_Q08426 => 3(S),12(R)-dihydroxy-5-oxo-eicosa-(8E,10E,14Z)-trienoyl-CoA | peroxisome | - | - | -
(arm) | 3(S),12(R)-dihydroxy-5-oxo-eicosa-(8E,10E,14Z)-trienoyl-CoA + NAD+ => pmet_HMR_1166 | peroxisome | - | - | -
(No1) | 1.52877e-07 prot_Q08426 + pmet_HMR_1166 => 3,5-dioxo-12(R)-hydroxy-eicosa-(8E,10E,14Z)-trienoyl-CoA + H+ + NADH | peroxisome | - | - | -
(arm) | 3,5-dioxo-12(R)-hydroxy-eicosa-(8E,10E,14Z)-trienoyl-CoA + CoA => pmet_HMR_1168 | peroxisome | - | - | -
(No1) | 1.87688e-05 prot_P09110 + pmet_HMR_1168 => 3-oxo-10(R)-hydroxy-octadeca-(6E,8E,12Z)-trienoyl-CoA + acetyl-CoA | peroxisome | - | - | -
(arm) | 3-oxo-10(R)-hydroxy-octadeca-(6E,8E,12Z)-trienoyl-CoA + H2O => pmet_HMR_1171 | peroxisome | - | - | -
(No1) | 1.41004e-05 prot_O00154 + pmet_HMR_1171 => 3-oxo-10(R)-hydroxy-octadeca-(6E,8E,12Z)-trienoate + CoA | peroxisome | - | - | -
(No2) | 1.41004e-05 prot_P49753 + pmet_HMR_1171 => 3-oxo-10(R)-hydroxy-octadeca-(6E,8E,12Z)-trienoate + CoA | peroxisome | - | - | -
(No3) | 1.41004e-05 prot_Q14032 + pmet_HMR_1171 => 3-oxo-10(R)-hydroxy-octadeca-(6E,8E,12Z)-trienoate + CoA | peroxisome | - | - | -
(No4) | 1.41004e-05 prot_Q8N9L9 + pmet_HMR_1171 => 3-oxo-10(R)-hydroxy-octadeca-(6E,8E,12Z)-trienoate + CoA | peroxisome | - | - | -
(No5) | 1.41004e-05 prot_Q86TX2 + pmet_HMR_1171 => 3-oxo-10(R)-hydroxy-octadeca-(6E,8E,12Z)-trienoate + CoA | peroxisome | - | - | -
(No6) | 1.59642e-07 prot_Q3I5F7 + pmet_HMR_1171 => 3-oxo-10(R)-hydroxy-octadeca-(6E,8E,12Z)-trienoate + CoA | peroxisome | - | - | -
(No2) | 1.87688e-05 prot_Q9ULV0 + pmet_HMR_1168 => 3-oxo-10(R)-hydroxy-octadeca-(6E,8E,12Z)-trienoyl-CoA + acetyl-CoA | peroxisome | - | - | -
(No2) | 1.41723e-06 prot_P51659 + pmet_HMR_1166 => 3,5-dioxo-12(R)-hydroxy-eicosa-(8E,10E,14Z)-trienoyl-CoA + H+ + NADH | peroxisome | - | - | -
(No2) | 12.5957 prot_Q15067 + pmet_HMR_1162 => 5-oxo-12(R)-hydroxy-eicosa-(2E,8E,10E,14Z)-tetraenoyl-CoA + H2O2 | peroxisome | - | - | -
(reversible) (No2) | 4.59137e-06 prot_Q96GR2 + pmet_HMR_1160_REV => 5-oxo-12(R)-hydroxy-eicosa-(8E,10E,14Z)-trienoyl-CoA + AMP + PPi | peroxisome | - | - | -
(reversible) (No3) | 4.59137e-06 prot_O95573 + pmet_HMR_1160_REV => 5-oxo-12(R)-hydroxy-eicosa-(8E,10E,14Z)-trienoyl-CoA + AMP + PPi | peroxisome | - | - | -
(reversible) (No4) | 4.59137e-06 prot_Q5FVE4 + pmet_HMR_1160_REV => 5-oxo-12(R)-hydroxy-eicosa-(8E,10E,14Z)-trienoyl-CoA + AMP + PPi | peroxisome | - | - | -
(reversible) (No5) | 4.59137e-06 prot_O14975 + pmet_HMR_1160_REV => 5-oxo-12(R)-hydroxy-eicosa-(8E,10E,14Z)-trienoyl-CoA + AMP + PPi | peroxisome | - | - | -
(reversible) (No6) | 4.59137e-06 prot_P33121 + pmet_HMR_1160_REV => 5-oxo-12(R)-hydroxy-eicosa-(8E,10E,14Z)-trienoyl-CoA + AMP + PPi | peroxisome | - | - | -
(reversible) (No7) | 4.59137e-06 prot_Q9UKU0 + pmet_HMR_1160_REV => 5-oxo-12(R)-hydroxy-eicosa-(8E,10E,14Z)-trienoyl-CoA + AMP + PPi | peroxisome | - | - | -
(reversible) (No8) | 4.59137e-06 prot_Q9ULC5 + pmet_HMR_1160_REV => 5-oxo-12(R)-hydroxy-eicosa-(8E,10E,14Z)-trienoyl-CoA + AMP + PPi | peroxisome | - | - | -
(reversible) (No2) | 6.94444e-05 prot_P10635 + pmet_HMR_1156_REV => 6,7-dihydro-5-oxo-LTB4 + H+ + NADPH | peroxisome | - | - | -
(reversible) (No3) | 6.94444e-05 prot_P20815 + pmet_HMR_1156_REV => 6,7-dihydro-5-oxo-LTB4 + H+ + NADPH | peroxisome | - | - | -
(reversible) (No4) | 6.94444e-05 prot_P33260 + pmet_HMR_1156_REV => 6,7-dihydro-5-oxo-LTB4 + H+ + NADPH | peroxisome | - | - | -
(reversible) (No5) | 2.89352e-06 prot_P05181 + pmet_HMR_1156_REV => 6,7-dihydro-5-oxo-LTB4 + H+ + NADPH | peroxisome | - | - | -
(reversible) (No6) | 6.94444e-05 prot_P51589 + pmet_HMR_1156_REV => 6,7-dihydro-5-oxo-LTB4 + H+ + NADPH | peroxisome | - | - | -
(reversible) (No7) | 3.53564e-06 prot_P11511 + pmet_HMR_1156_REV => 6,7-dihydro-5-oxo-LTB4 + H+ + NADPH | peroxisome | - | - | -
(reversible) (No8) | 6.94444e-05 prot_Q16678 + pmet_HMR_1156_REV => 6,7-dihydro-5-oxo-LTB4 + H+ + NADPH | peroxisome | - | - | -
(reversible) (No9) | 4.77563e-08 prot_P11712 + pmet_HMR_1156_REV => 6,7-dihydro-5-oxo-LTB4 + H+ + NADPH | peroxisome | - | - | -
(reversible) (No10) | 6.94444e-05 prot_P10632 + pmet_HMR_1156_REV => 6,7-dihydro-5-oxo-LTB4 + H+ + NADPH | peroxisome | - | - | -
(reversible) (No11) | 6.94444e-05 prot_P04798 + pmet_HMR_1156_REV => 6,7-dihydro-5-oxo-LTB4 + H+ + NADPH | peroxisome | - | - | -
(reversible) (No12) | 6.94444e-05 prot_P05177 + pmet_HMR_1156_REV => 6,7-dihydro-5-oxo-LTB4 + H+ + NADPH | peroxisome | - | - | -
(reversible) (No13) | 6.94444e-05 prot_P13584 + pmet_HMR_1156_REV => 6,7-dihydro-5-oxo-LTB4 + H+ + NADPH | peroxisome | - | - | -
(reversible) (No14) | 6.94444e-05 prot_Q7Z449 + pmet_HMR_1156_REV => 6,7-dihydro-5-oxo-LTB4 + H+ + NADPH | peroxisome | - | - | -
(reversible) (No15) | 2.89352e-06 prot_P08684 + pmet_HMR_1156_REV => 6,7-dihydro-5-oxo-LTB4 + H+ + NADPH | peroxisome | - | - | -
(reversible) (No16) | 6.94444e-05 prot_P24462 + pmet_HMR_1156_REV => 6,7-dihydro-5-oxo-LTB4 + H+ + NADPH | peroxisome | - | - | -
(reversible) (No17) | 2.89352e-06 prot_P33261 + pmet_HMR_1156_REV => 6,7-dihydro-5-oxo-LTB4 + H+ + NADPH | peroxisome | - | - | -
(reversible) (No18) | 6.94444e-05 prot_Q96SQ9 + pmet_HMR_1156_REV => 6,7-dihydro-5-oxo-LTB4 + H+ + NADPH | peroxisome | - | - | -
(reversible) (No19) | 2.89352e-06 prot_Q9HBI6 + pmet_HMR_1156_REV => 6,7-dihydro-5-oxo-LTB4 + H+ + NADPH | peroxisome | - | - | -
(reversible) (No20) | 6.94444e-05 prot_Q86W10 + pmet_HMR_1156_REV => 6,7-dihydro-5-oxo-LTB4 + H+ + NADPH | peroxisome | - | - | -
(reversible) (No21) | 6.94444e-05 prot_Q9HCS2 + pmet_HMR_1156_REV => 6,7-dihydro-5-oxo-LTB4 + H+ + NADPH | peroxisome | - | - | -
(reversible) (No22) | 6.94444e-05 prot_Q8N118 + pmet_HMR_1156_REV => 6,7-dihydro-5-oxo-LTB4 + H+ + NADPH | peroxisome | - | - | -
(reversible) (No23) | 6.94444e-05 prot_P98187 + pmet_HMR_1156_REV => 6,7-dihydro-5-oxo-LTB4 + H+ + NADPH | peroxisome | - | - | -
(reversible) (No24) | 2.89352e-06 prot_P20813 + pmet_HMR_1156_REV => 6,7-dihydro-5-oxo-LTB4 + H+ + NADPH | peroxisome | - | - | -
(reversible) (No25) | 6.94444e-05 prot_P24903 + pmet_HMR_1156_REV => 6,7-dihydro-5-oxo-LTB4 + H+ + NADPH | peroxisome | - | - | -
(reversible) (No26) | 6.94444e-05 prot_Q16696 + pmet_HMR_1156_REV => 6,7-dihydro-5-oxo-LTB4 + H+ + NADPH | peroxisome | - | - | -
(reversible) (No27) | 6.94444e-05 prot_P20853 + pmet_HMR_1156_REV => 6,7-dihydro-5-oxo-LTB4 + H+ + NADPH | peroxisome | - | - | -
(reversible) (No28) | 2.89352e-06 prot_P11509 + pmet_HMR_1156_REV => 6,7-dihydro-5-oxo-LTB4 + H+ + NADPH | peroxisome | - | - | -
(No2) | 2.17865e-05 prot_P10635 + pmet_HMR_1156 => 6,7-dihydro-LTB4 + NADP+ | peroxisome | - | - | -
(No3) | 2.17865e-05 prot_P20815 + pmet_HMR_1156 => 6,7-dihydro-LTB4 + NADP+ | peroxisome | - | - | -
(No4) | 2.17865e-05 prot_P33260 + pmet_HMR_1156 => 6,7-dihydro-LTB4 + NADP+ | peroxisome | - | - | -
(No5) | 1.17702e-05 prot_P05181 + pmet_HMR_1156 => 6,7-dihydro-LTB4 + NADP+ | peroxisome | - | - | -
(No6) | 2.17865e-05 prot_P51589 + pmet_HMR_1156 => 6,7-dihydro-LTB4 + NADP+ | peroxisome | - | - | -
(No7) | 3.53564e-06 prot_P11511 + pmet_HMR_1156 => 6,7-dihydro-LTB4 + NADP+ | peroxisome | - | - | -
(No8) | 2.17865e-05 prot_Q16678 + pmet_HMR_1156 => 6,7-dihydro-LTB4 + NADP+ | peroxisome | - | - | -
(No9) | 4.77563e-08 prot_P11712 + pmet_HMR_1156 => 6,7-dihydro-LTB4 + NADP+ | peroxisome | - | - | -
(No10) | 2.17865e-05 prot_P10632 + pmet_HMR_1156 => 6,7-dihydro-LTB4 + NADP+ | peroxisome | - | - | -
(No11) | 2.17865e-05 prot_P04798 + pmet_HMR_1156 => 6,7-dihydro-LTB4 + NADP+ | peroxisome | - | - | -
(No12) | 2.17865e-05 prot_P05177 + pmet_HMR_1156 => 6,7-dihydro-LTB4 + NADP+ | peroxisome | - | - | -
(No13) | 2.17865e-05 prot_P13584 + pmet_HMR_1156 => 6,7-dihydro-LTB4 + NADP+ | peroxisome | - | - | -
(No14) | 2.17865e-05 prot_Q7Z449 + pmet_HMR_1156 => 6,7-dihydro-LTB4 + NADP+ | peroxisome | - | - | -
(No15) | 1.17702e-05 prot_P08684 + pmet_HMR_1156 => 6,7-dihydro-LTB4 + NADP+ | peroxisome | - | - | -
(No16) | 2.17865e-05 prot_P24462 + pmet_HMR_1156 => 6,7-dihydro-LTB4 + NADP+ | peroxisome | - | - | -
(No17) | 1.17702e-05 prot_P33261 + pmet_HMR_1156 => 6,7-dihydro-LTB4 + NADP+ | peroxisome | - | - | -
(No18) | 2.17865e-05 prot_Q96SQ9 + pmet_HMR_1156 => 6,7-dihydro-LTB4 + NADP+ | peroxisome | - | - | -
(No19) | 1.17702e-05 prot_Q9HBI6 + pmet_HMR_1156 => 6,7-dihydro-LTB4 + NADP+ | peroxisome | - | - | -
(No20) | 2.17865e-05 prot_Q86W10 + pmet_HMR_1156 => 6,7-dihydro-LTB4 + NADP+ | peroxisome | - | - | -
(No21) | 2.17865e-05 prot_Q9HCS2 + pmet_HMR_1156 => 6,7-dihydro-LTB4 + NADP+ | peroxisome | - | - | -
(No22) | 2.17865e-05 prot_Q8N118 + pmet_HMR_1156 => 6,7-dihydro-LTB4 + NADP+ | peroxisome | - | - | -
(No23) | 2.17865e-05 prot_P98187 + pmet_HMR_1156 => 6,7-dihydro-LTB4 + NADP+ | peroxisome | - | - | -
(No24) | 1.17702e-05 prot_P20813 + pmet_HMR_1156 => 6,7-dihydro-LTB4 + NADP+ | peroxisome | - | - | -
(No25) | 2.17865e-05 prot_P24903 + pmet_HMR_1156 => 6,7-dihydro-LTB4 + NADP+ | peroxisome | - | - | -
(No26) | 2.17865e-05 prot_Q16696 + pmet_HMR_1156 => 6,7-dihydro-LTB4 + NADP+ | peroxisome | - | - | -
(No27) | 2.17865e-05 prot_P20853 + pmet_HMR_1156 => 6,7-dihydro-LTB4 + NADP+ | peroxisome | - | - | -
(No28) | 1.17702e-05 prot_P11509 + pmet_HMR_1156 => 6,7-dihydro-LTB4 + NADP+ | peroxisome | - | - | -
(No2) | 2.17865e-05 prot_P10635 + pmet_HMR_1152 => 6,7-dihydro-5-oxo-LTB4 + NADP+ | peroxisome | - | - | -
(No3) | 2.17865e-05 prot_P20815 + pmet_HMR_1152 => 6,7-dihydro-5-oxo-LTB4 + NADP+ | peroxisome | - | - | -
(No4) | 2.17865e-05 prot_P33260 + pmet_HMR_1152 => 6,7-dihydro-5-oxo-LTB4 + NADP+ | peroxisome | - | - | -
(No5) | 1.17702e-05 prot_P05181 + pmet_HMR_1152 => 6,7-dihydro-5-oxo-LTB4 + NADP+ | peroxisome | - | - | -
(No6) | 2.17865e-05 prot_P51589 + pmet_HMR_1152 => 6,7-dihydro-5-oxo-LTB4 + NADP+ | peroxisome | - | - | -
(No7) | 3.53564e-06 prot_P11511 + pmet_HMR_1152 => 6,7-dihydro-5-oxo-LTB4 + NADP+ | peroxisome | - | - | -
(No8) | 2.17865e-05 prot_Q16678 + pmet_HMR_1152 => 6,7-dihydro-5-oxo-LTB4 + NADP+ | peroxisome | - | - | -
(No9) | 4.77563e-08 prot_P11712 + pmet_HMR_1152 => 6,7-dihydro-5-oxo-LTB4 + NADP+ | peroxisome | - | - | -
(No10) | 2.17865e-05 prot_P10632 + pmet_HMR_1152 => 6,7-dihydro-5-oxo-LTB4 + NADP+ | peroxisome | - | - | -
(No11) | 2.17865e-05 prot_P04798 + pmet_HMR_1152 => 6,7-dihydro-5-oxo-LTB4 + NADP+ | peroxisome | - | - | -
(No12) | 2.17865e-05 prot_P05177 + pmet_HMR_1152 => 6,7-dihydro-5-oxo-LTB4 + NADP+ | peroxisome | - | - | -
(No13) | 2.17865e-05 prot_P13584 + pmet_HMR_1152 => 6,7-dihydro-5-oxo-LTB4 + NADP+ | peroxisome | - | - | -
(No14) | 2.17865e-05 prot_Q7Z449 + pmet_HMR_1152 => 6,7-dihydro-5-oxo-LTB4 + NADP+ | peroxisome | - | - | -
(No15) | 1.17702e-05 prot_P08684 + pmet_HMR_1152 => 6,7-dihydro-5-oxo-LTB4 + NADP+ | peroxisome | - | - | -
(No16) | 2.17865e-05 prot_P24462 + pmet_HMR_1152 => 6,7-dihydro-5-oxo-LTB4 + NADP+ | peroxisome | - | - | -
(No17) | 2.17865e-05 prot_Q96SQ9 + pmet_HMR_1152 => 6,7-dihydro-5-oxo-LTB4 + NADP+ | peroxisome | - | - | -
(No18) | 1.17702e-05 prot_Q9HBI6 + pmet_HMR_1152 => 6,7-dihydro-5-oxo-LTB4 + NADP+ | peroxisome | - | - | -
(No19) | 2.17865e-05 prot_Q86W10 + pmet_HMR_1152 => 6,7-dihydro-5-oxo-LTB4 + NADP+ | peroxisome | - | - | -
(No20) | 2.17865e-05 prot_Q9HCS2 + pmet_HMR_1152 => 6,7-dihydro-5-oxo-LTB4 + NADP+ | peroxisome | - | - | -
(No21) | 2.17865e-05 prot_Q8N118 + pmet_HMR_1152 => 6,7-dihydro-5-oxo-LTB4 + NADP+ | peroxisome | - | - | -
(No22) | 2.17865e-05 prot_P98187 + pmet_HMR_1152 => 6,7-dihydro-5-oxo-LTB4 + NADP+ | peroxisome | - | - | -
(No23) | 1.17702e-05 prot_P20813 + pmet_HMR_1152 => 6,7-dihydro-5-oxo-LTB4 + NADP+ | peroxisome | - | - | -
(No24) | 2.17865e-05 prot_P24903 + pmet_HMR_1152 => 6,7-dihydro-5-oxo-LTB4 + NADP+ | peroxisome | - | - | -
(No25) | 2.17865e-05 prot_Q16696 + pmet_HMR_1152 => 6,7-dihydro-5-oxo-LTB4 + NADP+ | peroxisome | - | - | -
(No26) | 2.17865e-05 prot_P20853 + pmet_HMR_1152 => 6,7-dihydro-5-oxo-LTB4 + NADP+ | peroxisome | - | - | -
(No27) | 1.17702e-05 prot_P11509 + pmet_HMR_1152 => 6,7-dihydro-5-oxo-LTB4 + NADP+ | peroxisome | - | - | -
(reversible) (No2) | 0.0059274 prot_P16152 + pmet_HMR_1148_REV => 5-oxo-6-trans-LTB4 + H+ + NADPH | peroxisome | - | - | -
(reversible) (No3) | 1.14312e-06 prot_O75828 + pmet_HMR_1148_REV => 5-oxo-6-trans-LTB4 + H+ + NADPH | peroxisome | - | - | -
(No2) | 0.0059274 prot_P16152 + pmet_HMR_1148 => 6-trans-LTB4 + NADP+ | peroxisome | - | - | -
(No3) | 1.55183e-06 prot_O75828 + pmet_HMR_1148 => 6-trans-LTB4 + NADP+ | peroxisome | - | - | -
(arm) | 5-oxo-(6E)-12-epi-LTB4 + H+ + NADPH => pmet_HMR_1192 | peroxisome | - | - | -
(No1) | 1.55183e-06 prot_Q9BTZ2 + pmet_HMR_1192 => 6-trans-12-epi-LTB4 + NADP+ | peroxisome | - | - | -
(reversible) (arm) | 6-trans-12-epi-LTB4 + NADP+ => pmet_HMR_1192_REV | peroxisome | - | - | -
(reversible) (No1) | 1.14312e-06 prot_Q9BTZ2 + pmet_HMR_1192_REV => 5-oxo-(6E)-12-epi-LTB4 + H+ + NADPH | peroxisome | - | - | -
(arm) | 5-oxo-(6E)-12-epi-LTB4 + H+ + NADPH => pmet_HMR_1196 | peroxisome | - | - | -
(No1) | 2.17865e-05 prot_Q9HB55 + pmet_HMR_1196 => 6,7-dihydro-5-oxo-12-epi-LTB4 + NADP+ | peroxisome | - | - | -
(reversible) (arm) | 6,7-dihydro-5-oxo-12-epi-LTB4 + NADP+ => pmet_HMR_1196_REV | peroxisome | - | - | -
(reversible) (No1) | 6.94444e-05 prot_Q9HB55 + pmet_HMR_1196_REV => 5-oxo-(6E)-12-epi-LTB4 + H+ + NADPH | peroxisome | - | - | -
(reversible) (No2) | 6.94444e-05 prot_P10635 + pmet_HMR_1196_REV => 5-oxo-(6E)-12-epi-LTB4 + H+ + NADPH | peroxisome | - | - | -
(reversible) (No3) | 6.94444e-05 prot_P20815 + pmet_HMR_1196_REV => 5-oxo-(6E)-12-epi-LTB4 + H+ + NADPH | peroxisome | - | - | -
(reversible) (No4) | 6.94444e-05 prot_P33260 + pmet_HMR_1196_REV => 5-oxo-(6E)-12-epi-LTB4 + H+ + NADPH | peroxisome | - | - | -
(reversible) (No5) | 2.89352e-06 prot_P05181 + pmet_HMR_1196_REV => 5-oxo-(6E)-12-epi-LTB4 + H+ + NADPH | peroxisome | - | - | -
(reversible) (No6) | 6.94444e-05 prot_P51589 + pmet_HMR_1196_REV => 5-oxo-(6E)-12-epi-LTB4 + H+ + NADPH | peroxisome | - | - | -
(reversible) (No7) | 3.53564e-06 prot_P11511 + pmet_HMR_1196_REV => 5-oxo-(6E)-12-epi-LTB4 + H+ + NADPH | peroxisome | - | - | -
(reversible) (No8) | 6.94444e-05 prot_Q16678 + pmet_HMR_1196_REV => 5-oxo-(6E)-12-epi-LTB4 + H+ + NADPH | peroxisome | - | - | -
(reversible) (No9) | 4.77563e-08 prot_P11712 + pmet_HMR_1196_REV => 5-oxo-(6E)-12-epi-LTB4 + H+ + NADPH | peroxisome | - | - | -
(reversible) (No10) | 6.94444e-05 prot_P10632 + pmet_HMR_1196_REV => 5-oxo-(6E)-12-epi-LTB4 + H+ + NADPH | peroxisome | - | - | -
(reversible) (No11) | 6.94444e-05 prot_P04798 + pmet_HMR_1196_REV => 5-oxo-(6E)-12-epi-LTB4 + H+ + NADPH | peroxisome | - | - | -
(reversible) (No12) | 6.94444e-05 prot_P05177 + pmet_HMR_1196_REV => 5-oxo-(6E)-12-epi-LTB4 + H+ + NADPH | peroxisome | - | - | -
(reversible) (No13) | 6.94444e-05 prot_P13584 + pmet_HMR_1196_REV => 5-oxo-(6E)-12-epi-LTB4 + H+ + NADPH | peroxisome | - | - | -
(reversible) (No14) | 6.94444e-05 prot_Q7Z449 + pmet_HMR_1196_REV => 5-oxo-(6E)-12-epi-LTB4 + H+ + NADPH | peroxisome | - | - | -
(reversible) (No15) | 2.89352e-06 prot_P08684 + pmet_HMR_1196_REV => 5-oxo-(6E)-12-epi-LTB4 + H+ + NADPH | peroxisome | - | - | -
(reversible) (No16) | 6.94444e-05 prot_P24462 + pmet_HMR_1196_REV => 5-oxo-(6E)-12-epi-LTB4 + H+ + NADPH | peroxisome | - | - | -
(reversible) (No17) | 2.89352e-06 prot_P33261 + pmet_HMR_1196_REV => 5-oxo-(6E)-12-epi-LTB4 + H+ + NADPH | peroxisome | - | - | -
(reversible) (No18) | 6.94444e-05 prot_Q96SQ9 + pmet_HMR_1196_REV => 5-oxo-(6E)-12-epi-LTB4 + H+ + NADPH | peroxisome | - | - | -
(reversible) (No19) | 2.89352e-06 prot_Q9HBI6 + pmet_HMR_1196_REV => 5-oxo-(6E)-12-epi-LTB4 + H+ + NADPH | peroxisome | - | - | -
(reversible) (No20) | 6.94444e-05 prot_Q86W10 + pmet_HMR_1196_REV => 5-oxo-(6E)-12-epi-LTB4 + H+ + NADPH | peroxisome | - | - | -
(reversible) (No21) | 6.94444e-05 prot_Q9HCS2 + pmet_HMR_1196_REV => 5-oxo-(6E)-12-epi-LTB4 + H+ + NADPH | peroxisome | - | - | -
(reversible) (No22) | 6.94444e-05 prot_Q8N118 + pmet_HMR_1196_REV => 5-oxo-(6E)-12-epi-LTB4 + H+ + NADPH | peroxisome | - | - | -
(reversible) (No23) | 6.94444e-05 prot_P98187 + pmet_HMR_1196_REV => 5-oxo-(6E)-12-epi-LTB4 + H+ + NADPH | peroxisome | - | - | -
(reversible) (No24) | 2.89352e-06 prot_P20813 + pmet_HMR_1196_REV => 5-oxo-(6E)-12-epi-LTB4 + H+ + NADPH | peroxisome | - | - | -
(reversible) (No25) | 6.94444e-05 prot_P24903 + pmet_HMR_1196_REV => 5-oxo-(6E)-12-epi-LTB4 + H+ + NADPH | peroxisome | - | - | -
(reversible) (No26) | 6.94444e-05 prot_Q16696 + pmet_HMR_1196_REV => 5-oxo-(6E)-12-epi-LTB4 + H+ + NADPH | peroxisome | - | - | -
(reversible) (No27) | 6.94444e-05 prot_P20853 + pmet_HMR_1196_REV => 5-oxo-(6E)-12-epi-LTB4 + H+ + NADPH | peroxisome | - | - | -
(reversible) (No28) | 2.89352e-06 prot_P11509 + pmet_HMR_1196_REV => 5-oxo-(6E)-12-epi-LTB4 + H+ + NADPH | peroxisome | - | - | -
(reversible) (arm) | 6,7-dihydro-5-oxo-12-epi-LTB4 + ATP + CoA => pmet_HMR_1203_REV | peroxisome | - | - | -
(reversible) (No1) | 4.59137e-06 prot_O60488 + pmet_HMR_1203_REV => 5-oxo-12(S)-hydroxy-eicosa-(8E,10E,14Z)-trienoyl-CoA + AMP + PPi | peroxisome | - | - | -
(arm) | 5-oxo-12(S)-hydroxy-eicosa-(8E,10E,14Z)-trienoyl-CoA + AMP + PPi => pmet_HMR_1203 | peroxisome | - | - | -
(No1) | 4.59137e-06 prot_O60488 + pmet_HMR_1203 => 6,7-dihydro-5-oxo-12-epi-LTB4 + ATP + CoA | peroxisome | - | - | -
(No2) | 4.59137e-06 prot_Q96GR2 + pmet_HMR_1203 => 6,7-dihydro-5-oxo-12-epi-LTB4 + ATP + CoA | peroxisome | - | - | -
(No3) | 4.59137e-06 prot_O95573 + pmet_HMR_1203 => 6,7-dihydro-5-oxo-12-epi-LTB4 + ATP + CoA | peroxisome | - | - | -
(No4) | 4.59137e-06 prot_Q5FVE4 + pmet_HMR_1203 => 6,7-dihydro-5-oxo-12-epi-LTB4 + ATP + CoA | peroxisome | - | - | -
(No5) | 4.59137e-06 prot_O14975 + pmet_HMR_1203 => 6,7-dihydro-5-oxo-12-epi-LTB4 + ATP + CoA | peroxisome | - | - | -
(No6) | 4.59137e-06 prot_P33121 + pmet_HMR_1203 => 6,7-dihydro-5-oxo-12-epi-LTB4 + ATP + CoA | peroxisome | - | - | -
(No7) | 4.59137e-06 prot_Q9UKU0 + pmet_HMR_1203 => 6,7-dihydro-5-oxo-12-epi-LTB4 + ATP + CoA | peroxisome | - | - | -
(No8) | 4.59137e-06 prot_Q9ULC5 + pmet_HMR_1203 => 6,7-dihydro-5-oxo-12-epi-LTB4 + ATP + CoA | peroxisome | - | - | -
(arm) | 5-oxo-12(S)-hydroxy-eicosa-(8E,10E,14Z)-trienoyl-CoA + O2 => pmet_HMR_1205 | peroxisome | - | - | -
(No1) | 12.5957 prot_O15254 + pmet_HMR_1205 => 5-oxo-12(S)-hydroxy-eicosa-(2E,8E,10E,14Z)-tetraenoyl-CoA + H2O2 | peroxisome | - | - | -
(No1) | 5-oxo-12(S)-hydroxy-eicosa-(2E,8E,10E,14Z)-tetraenoyl-CoA + H2O + 1.52877e-07 prot_Q08426 => 3(S),12(S)-dihydroxy-5-oxo-eicosa-(8E,10E,14Z)-trienoyl-CoA | peroxisome | - | - | -
(arm) | 3(S),12(S)-dihydroxy-5-oxo-eicosa-(8E,10E,14Z)-trienoyl-CoA + NAD+ => pmet_HMR_1209 | peroxisome | - | - | -
(No1) | 1.52877e-07 prot_Q08426 + pmet_HMR_1209 => 3,5-dioxo-12(S)-hydroxy-eicosa-(8E,10E,14Z)-trienoyl-CoA + H+ + NADH | peroxisome | - | - | -
(arm) | 3,5-dioxo-12(S)-hydroxy-eicosa-(8E,10E,14Z)-trienoyl-CoA + CoA => pmet_HMR_1211 | peroxisome | - | - | -
(No1) | 1.87688e-05 prot_P09110 + pmet_HMR_1211 => 3-oxo-10(S)-hydroxy-octadeca-(6E,8E,12Z)-trienoyl-CoA + acetyl-CoA | peroxisome | - | - | -
(arm) | 3-oxo-10(S)-hydroxy-octadeca-(6E,8E,12Z)-trienoyl-CoA + H2O => pmet_HMR_1213 | peroxisome | - | - | -
(No1) | 1.41004e-05 prot_O00154 + pmet_HMR_1213 => 3-oxo-10(S)-hydroxy-octadeca-(6E,8E,12Z)-trienoate + CoA | peroxisome | - | - | -
(No2) | 1.41004e-05 prot_P49753 + pmet_HMR_1213 => 3-oxo-10(S)-hydroxy-octadeca-(6E,8E,12Z)-trienoate + CoA | peroxisome | - | - | -
(No3) | 1.41004e-05 prot_Q14032 + pmet_HMR_1213 => 3-oxo-10(S)-hydroxy-octadeca-(6E,8E,12Z)-trienoate + CoA | peroxisome | - | - | -
(No4) | 1.41004e-05 prot_Q8N9L9 + pmet_HMR_1213 => 3-oxo-10(S)-hydroxy-octadeca-(6E,8E,12Z)-trienoate + CoA | peroxisome | - | - | -
(No5) | 1.41004e-05 prot_Q86TX2 + pmet_HMR_1213 => 3-oxo-10(S)-hydroxy-octadeca-(6E,8E,12Z)-trienoate + CoA | peroxisome | - | - | -
(No6) | 1.59642e-07 prot_Q3I5F7 + pmet_HMR_1213 => 3-oxo-10(S)-hydroxy-octadeca-(6E,8E,12Z)-trienoate + CoA | peroxisome | - | - | -
(No2) | 1.87688e-05 prot_Q9ULV0 + pmet_HMR_1211 => 3-oxo-10(S)-hydroxy-octadeca-(6E,8E,12Z)-trienoyl-CoA + acetyl-CoA | peroxisome | - | - | -
(No2) | 1.41723e-06 prot_P51659 + pmet_HMR_1209 => 3,5-dioxo-12(S)-hydroxy-eicosa-(8E,10E,14Z)-trienoyl-CoA + H+ + NADH | peroxisome | - | - | -
(No2) | 12.5957 prot_Q15067 + pmet_HMR_1205 => 5-oxo-12(S)-hydroxy-eicosa-(2E,8E,10E,14Z)-tetraenoyl-CoA + H2O2 | peroxisome | - | - | -
(reversible) (No2) | 4.59137e-06 prot_Q96GR2 + pmet_HMR_1203_REV => 5-oxo-12(S)-hydroxy-eicosa-(8E,10E,14Z)-trienoyl-CoA + AMP + PPi | peroxisome | - | - | -
(reversible) (No3) | 4.59137e-06 prot_O95573 + pmet_HMR_1203_REV => 5-oxo-12(S)-hydroxy-eicosa-(8E,10E,14Z)-trienoyl-CoA + AMP + PPi | peroxisome | - | - | -
(reversible) (No4) | 4.59137e-06 prot_Q5FVE4 + pmet_HMR_1203_REV => 5-oxo-12(S)-hydroxy-eicosa-(8E,10E,14Z)-trienoyl-CoA + AMP + PPi | peroxisome | - | - | -
(reversible) (No5) | 4.59137e-06 prot_O14975 + pmet_HMR_1203_REV => 5-oxo-12(S)-hydroxy-eicosa-(8E,10E,14Z)-trienoyl-CoA + AMP + PPi | peroxisome | - | - | -
(reversible) (No6) | 4.59137e-06 prot_P33121 + pmet_HMR_1203_REV => 5-oxo-12(S)-hydroxy-eicosa-(8E,10E,14Z)-trienoyl-CoA + AMP + PPi | peroxisome | - | - | -
(reversible) (No7) | 4.59137e-06 prot_Q9UKU0 + pmet_HMR_1203_REV => 5-oxo-12(S)-hydroxy-eicosa-(8E,10E,14Z)-trienoyl-CoA + AMP + PPi | peroxisome | - | - | -
(reversible) (No8) | 4.59137e-06 prot_Q9ULC5 + pmet_HMR_1203_REV => 5-oxo-12(S)-hydroxy-eicosa-(8E,10E,14Z)-trienoyl-CoA + AMP + PPi | peroxisome | - | - | -
(No2) | 2.17865e-05 prot_P10635 + pmet_HMR_1196 => 6,7-dihydro-5-oxo-12-epi-LTB4 + NADP+ | peroxisome | - | - | -
(No3) | 2.17865e-05 prot_P20815 + pmet_HMR_1196 => 6,7-dihydro-5-oxo-12-epi-LTB4 + NADP+ | peroxisome | - | - | -
(No4) | 2.17865e-05 prot_P33260 + pmet_HMR_1196 => 6,7-dihydro-5-oxo-12-epi-LTB4 + NADP+ | peroxisome | - | - | -
(No5) | 1.17702e-05 prot_P05181 + pmet_HMR_1196 => 6,7-dihydro-5-oxo-12-epi-LTB4 + NADP+ | peroxisome | - | - | -
(No6) | 2.17865e-05 prot_P51589 + pmet_HMR_1196 => 6,7-dihydro-5-oxo-12-epi-LTB4 + NADP+ | peroxisome | - | - | -
(No7) | 3.53564e-06 prot_P11511 + pmet_HMR_1196 => 6,7-dihydro-5-oxo-12-epi-LTB4 + NADP+ | peroxisome | - | - | -
(No8) | 2.17865e-05 prot_Q16678 + pmet_HMR_1196 => 6,7-dihydro-5-oxo-12-epi-LTB4 + NADP+ | peroxisome | - | - | -
(No9) | 4.77563e-08 prot_P11712 + pmet_HMR_1196 => 6,7-dihydro-5-oxo-12-epi-LTB4 + NADP+ | peroxisome | - | - | -
(No10) | 2.17865e-05 prot_P10632 + pmet_HMR_1196 => 6,7-dihydro-5-oxo-12-epi-LTB4 + NADP+ | peroxisome | - | - | -
(No11) | 2.17865e-05 prot_P04798 + pmet_HMR_1196 => 6,7-dihydro-5-oxo-12-epi-LTB4 + NADP+ | peroxisome | - | - | -
(No12) | 2.17865e-05 prot_P05177 + pmet_HMR_1196 => 6,7-dihydro-5-oxo-12-epi-LTB4 + NADP+ | peroxisome | - | - | -
(No13) | 2.17865e-05 prot_P13584 + pmet_HMR_1196 => 6,7-dihydro-5-oxo-12-epi-LTB4 + NADP+ | peroxisome | - | - | -
(No14) | 2.17865e-05 prot_Q7Z449 + pmet_HMR_1196 => 6,7-dihydro-5-oxo-12-epi-LTB4 + NADP+ | peroxisome | - | - | -
(No15) | 1.17702e-05 prot_P08684 + pmet_HMR_1196 => 6,7-dihydro-5-oxo-12-epi-LTB4 + NADP+ | peroxisome | - | - | -
(No16) | 2.17865e-05 prot_P24462 + pmet_HMR_1196 => 6,7-dihydro-5-oxo-12-epi-LTB4 + NADP+ | peroxisome | - | - | -
(No17) | 1.17702e-05 prot_P33261 + pmet_HMR_1196 => 6,7-dihydro-5-oxo-12-epi-LTB4 + NADP+ | peroxisome | - | - | -
(No18) | 2.17865e-05 prot_Q96SQ9 + pmet_HMR_1196 => 6,7-dihydro-5-oxo-12-epi-LTB4 + NADP+ | peroxisome | - | - | -
(No19) | 1.17702e-05 prot_Q9HBI6 + pmet_HMR_1196 => 6,7-dihydro-5-oxo-12-epi-LTB4 + NADP+ | peroxisome | - | - | -
(No20) | 2.17865e-05 prot_Q86W10 + pmet_HMR_1196 => 6,7-dihydro-5-oxo-12-epi-LTB4 + NADP+ | peroxisome | - | - | -
(No21) | 2.17865e-05 prot_Q9HCS2 + pmet_HMR_1196 => 6,7-dihydro-5-oxo-12-epi-LTB4 + NADP+ | peroxisome | - | - | -
(No22) | 2.17865e-05 prot_Q8N118 + pmet_HMR_1196 => 6,7-dihydro-5-oxo-12-epi-LTB4 + NADP+ | peroxisome | - | - | -
(No23) | 2.17865e-05 prot_P98187 + pmet_HMR_1196 => 6,7-dihydro-5-oxo-12-epi-LTB4 + NADP+ | peroxisome | - | - | -
(No24) | 1.17702e-05 prot_P20813 + pmet_HMR_1196 => 6,7-dihydro-5-oxo-12-epi-LTB4 + NADP+ | peroxisome | - | - | -
(No25) | 2.17865e-05 prot_P24903 + pmet_HMR_1196 => 6,7-dihydro-5-oxo-12-epi-LTB4 + NADP+ | peroxisome | - | - | -
(No26) | 2.17865e-05 prot_Q16696 + pmet_HMR_1196 => 6,7-dihydro-5-oxo-12-epi-LTB4 + NADP+ | peroxisome | - | - | -
(No27) | 2.17865e-05 prot_P20853 + pmet_HMR_1196 => 6,7-dihydro-5-oxo-12-epi-LTB4 + NADP+ | peroxisome | - | - | -
(No28) | 1.17702e-05 prot_P11509 + pmet_HMR_1196 => 6,7-dihydro-5-oxo-12-epi-LTB4 + NADP+ | peroxisome | - | - | -
(reversible) (No2) | 0.0059274 prot_P16152 + pmet_HMR_1192_REV => 5-oxo-(6E)-12-epi-LTB4 + H+ + NADPH | peroxisome | - | - | -
(reversible) (No3) | 1.14312e-06 prot_O75828 + pmet_HMR_1192_REV => 5-oxo-(6E)-12-epi-LTB4 + H+ + NADPH | peroxisome | - | - | -
(No2) | 0.0059274 prot_P16152 + pmet_HMR_1192 => 6-trans-12-epi-LTB4 + NADP+ | peroxisome | - | - | -
(No3) | 1.55183e-06 prot_O75828 + pmet_HMR_1192 => 6-trans-12-epi-LTB4 + NADP+ | peroxisome | - | - | -
(No1) | AMP + phytanoyl-CoA + PPi + 4.59137e-06 prot_O14975 => ATP + CoA + phytanic acid | peroxisome | - | - | -
(reversible) (No1) | ATP + CoA + phytanic acid + 4.59137e-06 prot_O14975 => AMP + phytanoyl-CoA + PPi | peroxisome | - | - | -